Thiamine metabolism in an organism or community that the file does not name
Subsystem of gapfilled_cpd00557_c0 (C-CoMP-STC/GEM-mit1002), a genome-scale metabolic model of an organism or community that the file does not name. It holds 7 reactions and 4 genes.
The model file names no subsystems; reactions are grouped by the subsystem or pathway that their identifiers have in BiGG, VMH, KEGG or MetaCyc, so a group may be only a fragment of its pathway.

1. ATP:4-amino-5-hydroxymethyl-2-methylpyrimidine 5-phosphotransferase, EC 2.7.1.49
   ATP + Toxopyrimidine => ADP + H+ + 4-Amino-5-phosphomethyl-2-methylpyrimidine  (cytosol)
   Genes: 91

2. ATP:4-amino-2-methyl-5-phosphomethylpyrimidine phosphotransferase, EC 2.7.4.7
   ATP + H+ + 4-Amino-5-phosphomethyl-2-methylpyrimidine => ADP + 4-Amino-2-methyl-5-diphosphomethylpyrimidine  (cytosol)
   Genes: 91

3. 2-methyl-4-amino-5-hydroxymethylpyrimidine-diphosphate:4-methyl-5-(2-phosphoethyl)-thiazole 2-methyl-4-aminopyridine-5-methenyltransferase, EC 2.5.1.3
   4-Methyl-5--2-phosphoethyl-thiazole + 4-Amino-2-methyl-5-diphosphomethylpyrimidine => PPi + Thiamine phosphate  (cytosol)
   Genes: 91

4. ATP:thiamin-phosphate phosphotransferase, EC 2.7.4.16
   ATP + H+ + Thiamine phosphate => ADP + TPP  (cytosol)
   Genes: 2605

5. thiamine-phosphate diphosphorylase, EC 2.5.1.3
   2 H+ + 4-Amino-2-methyl-5-diphosphomethylpyrimidine + 2-(2-Carboxy-4-methylthiazol-5-yl)ethyl phosphate => CO2 + PPi + Thiamine phosphate  (cytosol)
   Genes: 91

6. thiC (gene name), EC 4.1.99.17
   S-Adenosyl-L-methionine + AIR <=> Formate + L-Methionine + H+ + CO + 4-Amino-5-phosphomethyl-2-methylpyrimidine + 5'-Deoxyadenosine  (cytosol)
   Genes: 92

7. 1-Deoxy-D-xylulose-5-phosphate pyruvate-lyase (carboxylating), EC 2.2.1.7
   Pyruvate + H+ + Glyceraldehyde3-phosphate => CO2 + 1-deoxy-D-xylulose5-phosphate  (cytosol)
   Genes: 2603

Genes: 91, 2603, 2605, 92